A KEGG organism pathway
Organism: Escherichia coli O55:H7 RM12579 (EPEC) (Prokaryotes > Bacteria > Enterobacteria > Escherichia)
The steps and any description are KEGG's general ones. This genome's genes are matched to them by orthology.
Only part of this genome's gene assignments is listed here.

Reaction sequence 1:
1) Acetyl-CoA + Oxaloacetate <=> Citrate. Citrate + CoA <=> Acetyl-CoA + H2O + Oxaloacetate (R00351, EC 2.3.3.1, 2.3.3.5). Catalysed by citrate synthase: gltA (ECO55CA74_04255); 2-methylcitrate synthase: ECO55CA74_02120.
2) Citrate <=> cis-Aconitate. Citrate <=> cis-Aconitate + H2O (R01325, EC 4.2.1.3). Catalysed by aconitate hydratase: ECO55CA74_04535, ECO55CA74_07870; aconitate hydratase 2 / 2-methylisocitrate dehydratase: ECO55CA74_00580.
3) cis-Aconitate <=> Isocitrate. Isocitrate <=> cis-Aconitate + H2O (R01900, EC 4.2.1.3). Catalysed by aconitate hydratase: ECO55CA74_04535, ECO55CA74_07870; aconitate hydratase 2 / 2-methylisocitrate dehydratase: ECO55CA74_00580.
4) Isocitrate => Glyoxylate. Isocitrate <=> Succinate + Glyoxylate (R00479, EC 4.1.3.1). Catalysed by isocitrate/methylisocitrate lyase: ECO55CA74_23110.
5) Acetyl-CoA + Glyoxylate <=> (S)-Malate. (S)-Malate + CoA <=> Acetyl-CoA + H2O + Glyoxylate (R00472, EC 2.3.3.9). Catalysed by malate synthase: ECO55CA74_17585, ECO55CA74_23105.
6) (S)-Malate <=> Oxaloacetate. (S)-Malate + NAD+ <=> Oxaloacetate + NADH + H+ (R00342, EC 1.1.1.37). Catalysed by malate dehydrogenase: ECO55CA74_18880.

Further reactions:
Acetyl-CoA => Acetoacetyl-CoA. 2 Acetyl-CoA <=> CoA + Acetoacetyl-CoA (R00238, EC 2.3.1.9). Catalysed by acetyl-CoA C-acetyltransferase: ECO55CA74_16675.
(R)-Methylmalonyl-CoA <=> Succinyl-CoA (R00833, EC 5.4.99.2). Catalysed by methylmalonyl-CoA mutase: ECO55CA74_17015.
2-Phosphoglycolate => Glycolate. 2-Phosphoglycolate + H2O <=> Glycolate + Orthophosphate (R01334, EC 3.1.3.18). Catalysed by phosphoglycolate phosphatase: ECO55CA74_19490.
Glycolate + Oxygen <=> Glyoxylate + Hydrogen peroxide (R00475, EC 1.1.3.15). Catalysed by glycolate dehydrogenase FAD-linked subunit: ECO55CA74_17605; glycolate dehydrogenase FAD-binding subunit: glcE (ECO55CA74_17600); glycolate dehydrogenase iron-sulfur subunit: glcF (ECO55CA74_17595).
Hydrogen peroxide => Oxygen. 2 Hydrogen peroxide <=> Oxygen + 2 H2O (R00009, EC 1.11.1.6). Catalysed by catalase: katE (ECO55CA74_10455).
Glycine => L-Serine. 5,10-Methylenetetrahydrofolate + Glycine + H2O <=> Tetrahydrofolate + L-Serine (R00945, EC 2.1.2.1). Catalysed by glycine hydroxymethyltransferase: glyA (ECO55CA74_15250).
Hydroxypyruvate => D-Glycerate. D-Glycerate + NAD+ <=> Hydroxypyruvate + NADH + H+ (R01388, EC 1.1.1.81). Catalysed by glyoxylate/hydroxypyruvate/2-ketogluconate reductase: ECO55CA74_20560; glyoxylate/hydroxypyruvate reductase: ghrA (ECO55CA74_06305).
Hydroxypyruvate => D-Glycerate. D-Glycerate + NADP+ <=> Hydroxypyruvate + NADPH + H+ (R01392, EC 1.1.1.79, 1.1.1.81). Catalysed by glyoxylate/hydroxypyruvate/2-ketogluconate reductase: ECO55CA74_20560; glyoxylate/hydroxypyruvate reductase: ghrA.
Glycine => Ammonia. Glycine + Tetrahydrofolate + NAD+ <=> 5,10-Methylenetetrahydrofolate + Ammonia + CO2 + NADH + H+ (R01221, EC 1.4.1.27). Catalysed by glycine cleavage system P protein (glycine dehydrogenase): ECO55CA74_16955; dihydrolipoyl dehydrogenase: ECO55CA74_00570; glycine cleavage system T protein (aminomethyltransferase): gcvT (ECO55CA74_16965).
L-Glutamate => L-threo-3-Methylaspartate. L-threo-3-Methylaspartate <=> L-Glutamate (R00262, EC 5.4.99.1). Catalysed by methylaspartate mutase sigma subunit: ECO55CA74_04355; methylaspartate mutase epsilon subunit: ECO55CA74_04345.
L-threo-3-Methylaspartate => Mesaconate. L-threo-3-Methylaspartate <=> Mesaconate + Ammonia (R03696, EC 4.3.1.2). Catalysed by methylaspartate ammonia-lyase: ECO55CA74_04340.
Glyoxylate => 2-Hydroxy-3-oxopropanoate. 2 Glyoxylate <=> 2-Hydroxy-3-oxopropanoate + CO2 (R00013, EC 4.1.1.47). Catalysed by tartronate-semialdehyde synthase: ECO55CA74_03065.
Formate <=> CO2. Formate + NAD+ <=> H+ + CO2 + NADH (R00519, EC 1.17.1.9). Catalysed by formate dehydrogenase major subunit: ECO55CA74_22500, ECO55CA74_22505; formate dehydrogenase iron-sulfur subunit: ECO55CA74_22495.
Oxalyl-CoA => Formyl-CoA. Oxalyl-CoA <=> Formyl-CoA + CO2 (R01908, EC 4.1.1.8). Catalysed by oxalyl-CoA decarboxylase: ECO55CA74_14415.
Formyl-CoA => Oxalyl-CoA + Formate. Formyl-CoA + Oxalate <=> Formate + Oxalyl-CoA (R07290, EC 2.8.3.16). Catalysed by formyl-CoA transferase: ECO55CA74_14420.
Glycolaldehyde <=> Glycolate. Glycolaldehyde + NAD+ + H2O <=> Glycolate + NADH + H+ (R01333, EC 1.2.1.21). Catalysed by lactaldehyde dehydrogenase / glycolaldehyde dehydrogenase: ECO55CA74_08690.
Glycolate <=> Glyoxylate. Glycolate + NADP+ <=> Glyoxylate + NADPH + H+ (R00465, EC 1.1.1.79). Catalysed by glyoxylate/hydroxypyruvate/2-ketogluconate reductase: ECO55CA74_20560; glyoxylate/hydroxypyruvate reductase: ghrA.
Glycolate => Glyoxylate. Glycolate + Acceptor <=> Glyoxylate + Reduced acceptor (R00476, EC 1.1.99.14). Catalysed by glycolate dehydrogenase FAD-linked subunit: ECO55CA74_17605; glycolate dehydrogenase FAD-binding subunit: glcE; glycolate dehydrogenase iron-sulfur subunit: glcF.
L-Glutamate => L-Glutamine. ATP + L-Glutamate + Ammonia <=> ADP + Orthophosphate + L-Glutamine (R00253, EC 6.3.1.2). Catalysed by glutamine synthetase: glnA (ECO55CA74_22365).
Hydroxypyruvate <=> 2-Hydroxy-3-oxopropanoate (R01394, EC 5.3.1.22). Catalysed by hydroxypyruvate isomerase: ECO55CA74_03070.
D-Glycerate <=> 2-Hydroxy-3-oxopropanoate. D-Glycerate + NAD+ <=> 2-Hydroxy-3-oxopropanoate + NADH + H+ (R01745, EC 1.1.1.60). Catalysed by 2-hydroxy-3-oxopropionate reductase: ECO55CA74_03075, garR (ECO55CA74_18340).
D-Glycerate <=> 2-Hydroxy-3-oxopropanoate. D-Glycerate + NADP+ <=> 2-Hydroxy-3-oxopropanoate + NADPH + H+ (R01747, EC 1.1.1.60). Catalysed by 2-hydroxy-3-oxopropionate reductase: ECO55CA74_03075, garR.
D-Glycerate => 2-Phospho-D-glycerate. D-Glycerate + ATP <=> 2-Phospho-D-glycerate + ADP (R08572, EC 2.7.1.165). Catalysed by glycerate 2-kinase: ECO55CA74_03095, ECO55CA74_18335.
Acetate => Acetyl-CoA. ATP + Acetate + CoA <=> AMP + Diphosphate + Acetyl-CoA (R00235, EC 6.2.1.1). Catalysed by acetyl-CoA synthetase: ECO55CA74_23440.
(R,R)-Tartaric acid <=> Oxaloacetate. (R,R)-Tartaric acid <=> Oxaloacetate + H2O (R00339, EC 4.2.1.32). Catalysed by L(+)-tartrate dehydratase alpha subunit: ECO55CA74_18035; L(+)-tartrate dehydratase beta subunit: ECO55CA74_18040.
4-Hydroxy-2-oxoglutarate <=> Pyruvate + Glyoxylate (R00470, EC 4.1.3.42). Catalysed by 2-dehydro-3-deoxyphosphogluconate aldolase / (4S)-4-hydroxy-2-oxoglutarate aldolase: ECO55CA74_11075.
N-Formylderivatives => Formate. 10-Formyltetrahydrofolate + H2O <=> Formate + Tetrahydrofolate (R00944, EC 3.5.1.10). Catalysed by formyltetrahydrofolate deformylase: purU (ECO55CA74_07325).
Ethylene glycol <=> Glycolaldehyde. Ethylene glycol + NAD+ <=> Glycolaldehyde + NADH + H+ (R01781, EC 1.1.1.77). Catalysed by lactaldehyde reductase: ECO55CA74_16460.
meso-Tartaric acid <=> 2-Hydroxy-3-oxosuccinate. meso-Tartaric acid + NAD+ <=> 2-Hydroxy-3-oxosuccinate + NADH + H+ (R02545, EC 1.1.1.93). Catalysed by tartrate dehydrogenase/decarboxylase / D-malate dehydrogenase: ECO55CA74_10810.
(R,R)-Tartaric acid <=> 2-Hydroxy-3-oxosuccinate. (R,R)-Tartaric acid + NAD+ <=> 2-Hydroxy-3-oxosuccinate + NADH + H+ (R06180, EC 1.1.1.93). Catalysed by tartrate dehydrogenase/decarboxylase / D-malate dehydrogenase: ECO55CA74_10810.

Name of this pathway: Glyoxylate and dicarboxylate metabolism - Escherichia coli O55:H7 RM12579 (EPEC)
KEGG pathway elr00630
Class: Metabolism > Carbohydrate metabolism

Modules complete in this genome:
Glyoxylate cycle (M00012)
Glycine cleavage system (M00621)
